A KEGG organism pathway
Organism: Citrobacter arsenatis (Prokaryotes > Bacteria > Enterobacteria > Citrobacter)
Genes are placed on KEGG's reference pathway by orthology. The organism may not use every step.

Reaction sequence 1
Step 1: D-Fructose 6-phosphate => D-Glucosamine 6-phosphate. L-Glutamine + D-Fructose 6-phosphate <=> L-Glutamate + D-Glucosamine 6-phosphate (R00768, EC 2.6.1.16). Catalysed by glutamine---fructose-6-phosphate transaminase (isomerizing): glmS (E1B03_01045).
Step 2: D-Glucosamine 6-phosphate => alpha-D-Glucosamine 1-phosphate. alpha-D-Glucosamine 1-phosphate <=> D-Glucosamine 6-phosphate (R02060, EC 5.4.2.10). Catalysed by phosphoglucosamine mutase: glmM (E1B03_23385).
Step 3: alpha-D-Glucosamine 1-phosphate => N-Acetyl-alpha-D-glucosamine 1-phosphate. Acetyl-CoA + alpha-D-Glucosamine 1-phosphate <=> CoA + N-Acetyl-alpha-D-glucosamine 1-phosphate (R05332, EC 2.3.1.157). Catalysed by bifunctional UDP-N-acetylglucosamine pyrophosphorylase / glucosamine-1-phosphate N-acetyltransferase: glmU (E1B03_01050).
Step 4: N-Acetyl-alpha-D-glucosamine 1-phosphate => UDP-N-acetyl-alpha-D-glucosamine. UTP + N-Acetyl-alpha-D-glucosamine 1-phosphate <=> Diphosphate + UDP-N-acetyl-alpha-D-glucosamine (R00416, EC 2.7.7.23). Catalysed by bifunctional UDP-N-acetylglucosamine pyrophosphorylase / glucosamine-1-phosphate N-acetyltransferase: glmU.
Step 5: UDP-N-acetyl-alpha-D-glucosamine => UDP-N-acetyl-3-(1-carboxyvinyl)-D-glucosamine. Phosphoenolpyruvate + UDP-N-acetyl-alpha-D-glucosamine <=> UDP-N-acetyl-3-(1-carboxyvinyl)-D-glucosamine + Orthophosphate (R00660, EC 2.5.1.7). Catalysed by UDP-N-acetylglucosamine 1-carboxyvinyltransferase: murA (E1B03_23460).
Step 6: UDP-N-acetyl-3-(1-carboxyvinyl)-D-glucosamine => UDP-N-acetylmuramate. UDP-N-acetylmuramate + NAD+ <=> UDP-N-acetyl-3-(1-carboxyvinyl)-D-glucosamine + NADH + H+ (R03191, EC 1.3.1.98). Catalysed by UDP-N-acetylmuramate dehydrogenase: murB (E1B03_02285). Alternatively: UDP-N-acetylmuramate + NADP+ <=> UDP-N-acetyl-3-(1-carboxyvinyl)-D-glucosamine + NADPH + H+ (R03192, EC 1.3.1.98). Catalysed by UDP-N-acetylmuramate dehydrogenase: murB.

Reaction sequence 2
Step 1: Sedoheptulose 7-phosphate <=> D-glycero-beta-D-manno-Heptose 7-phosphate (R05645, EC 5.3.1.28). Catalysed by D-sedoheptulose 7-phosphate isomerase: lpcA (E1B03_05660).
Step 2: D-glycero-beta-D-manno-Heptose 7-phosphate => D-glycero-beta-D-manno-Heptose 1,7-bisphosphate. ATP + D-glycero-beta-D-manno-Heptose 7-phosphate <=> ADP + D-glycero-beta-D-manno-Heptose 1,7-bisphosphate (R05646, EC 2.7.1.167). Catalysed by D-beta-D-heptose 7-phosphate kinase / D-beta-D-heptose 1-phosphate adenosyltransferase: hldE (E1B03_22555).
Step 3: D-glycero-beta-D-manno-Heptose 1,7-bisphosphate => D-glycero-beta-D-manno-Heptose 1-phosphate. D-glycero-beta-D-manno-Heptose 1,7-bisphosphate + H2O <=> D-glycero-beta-D-manno-Heptose 1-phosphate + Orthophosphate (R05647, EC 3.1.3.82). Catalysed by D-glycero-D-manno-heptose 1,7-bisphosphate phosphatase: gmhB (E1B03_05505).
Step 4: D-glycero-beta-D-manno-Heptose 1-phosphate => ADP-D-glycero-beta-D-manno-heptose. ATP + D-glycero-beta-D-manno-Heptose 1-phosphate <=> Diphosphate + ADP-D-glycero-beta-D-manno-heptose (R05644, EC 2.7.7.70). Catalysed by D-beta-D-heptose 7-phosphate kinase / D-beta-D-heptose 1-phosphate adenosyltransferase: hldE.
Step 5: ADP-D-glycero-beta-D-manno-heptose <=> ADP-L-glycero-beta-D-manno-heptose (R05176, EC 5.1.3.20). Catalysed by ADP-L-glycero-D-manno-heptose 6-epimerase: rfaD (E1B03_25560).

Reaction sequence 3
Step 1: D-Ribulose 5-phosphate => D-Arabinose 5-phosphate. D-Arabinose 5-phosphate <=> D-Ribulose 5-phosphate (R01530, EC 5.3.1.13). Catalysed by arabinose-5-phosphate isomerase: kdsD (E1B03_23500).
Step 2: D-Arabinose 5-phosphate => 3-Deoxy-D-manno-octulosonate 8-phosphate. 3-Deoxy-D-manno-octulosonate 8-phosphate + Orthophosphate <=> Phosphoenolpyruvate + D-Arabinose 5-phosphate + H2O (R03254, EC 2.5.1.55). Catalysed by 2-dehydro-3-deoxyphosphooctonate aldolase (KDO 8-P synthase): kdsA (E1B03_14915).
Step 3: 3-Deoxy-D-manno-octulosonate 8-phosphate => 3-Deoxy-D-manno-octulosonate. 3-Deoxy-D-manno-octulosonate 8-phosphate + H2O <=> 3-Deoxy-D-manno-octulosonate + Orthophosphate (R03350, EC 3.1.3.45). Catalysed by 3-deoxy-D-manno-octulosonate 8-phosphate phosphatase (KDO 8-P phosphatase): kdsC (E1B03_23505).
Step 4: 3-Deoxy-D-manno-octulosonate => CMP-3-deoxy-D-manno-octulosonate. CTP + 3-Deoxy-D-manno-octulosonate <=> Diphosphate + CMP-3-deoxy-D-manno-octulosonate (R03351, EC 2.7.7.38). Catalysed by 3-deoxy-manno-octulosonate cytidylyltransferase (CMP-KDO synthetase): kdsB (E1B03_09730).

Reaction sequence 4
Step 1: UDP-glucose => UDP-glucuronate. UDP-glucose + H2O + 2 NAD+ <=> UDP-glucuronate + 2 NADH + 2 H+ (R00286, EC 1.1.1.22). Catalysed by UDPglucose 6-dehydrogenase: E1B03_16935.
Step 2: UDP-glucuronate => UDP-L-Ara4O. UDP-glucuronate + NAD+ <=> UDP-L-Ara4O + CO2 + NADH + H+ (R07658, EC 1.1.1.305). Catalysed by UDP-4-amino-4-deoxy-L-arabinose formyltransferase / UDP-glucuronic acid dehydrogenase (UDP-4-keto-hexauronic acid decarboxylating): arnA (E1B03_18230).
Step 3: UDP-L-Ara4O => UDP-L-Ara4N. UDP-L-Ara4O + L-Glutamate <=> UDP-L-Ara4N + 2-Oxoglutarate (R07659, EC 2.6.1.87). Catalysed by UDP-4-amino-4-deoxy-L-arabinose-oxoglutarate aminotransferase: arnB (E1B03_18220).
Step 4: UDP-L-Ara4N => UDP-L-Ara4FN. 10-Formyltetrahydrofolate + UDP-L-Ara4N <=> Tetrahydrofolate + UDP-L-Ara4FN (R07660, EC 2.1.2.13). Catalysed by UDP-4-amino-4-deoxy-L-arabinose formyltransferase / UDP-glucuronic acid dehydrogenase (UDP-4-keto-hexauronic acid decarboxylating): arnA.
Step 5: UDP-L-Ara4FN => Undecaprenyl phosphate alpha-L-Ara4FN. UDP-L-Ara4FN + di-trans,poly-cis-Undecaprenyl phosphate <=> Undecaprenyl phosphate alpha-L-Ara4FN + UDP (R07661, EC 2.4.2.53). Catalysed by undecaprenyl-phosphate 4-deoxy-4-formamido-L-arabinose transferase: arnC (E1B03_18225).
Step 6: Undecaprenyl phosphate alpha-L-Ara4FN => Undecaprenyl phosphate alpha-L-Ara4N. Undecaprenyl phosphate alpha-L-Ara4FN + H2O <=> Undecaprenyl phosphate alpha-L-Ara4N + Formate (R07662, EC 3.5.1.-). Catalysed by undecaprenyl phosphate-alpha-L-ara4FN deformylase: E1B03_18235.

Reaction sequence 5
Step 1: D-Glucose 1-phosphate => dTDP-glucose. dTTP + D-Glucose 1-phosphate <=> Diphosphate + dTDP-glucose (R02328, EC 2.7.7.24). Catalysed by glucose-1-phosphate thymidylyltransferase: rfbA (E1B03_01330).
Step 2: dTDP-glucose => dTDP-4-oxo-6-deoxy-D-glucose. dTDP-glucose <=> dTDP-4-oxo-6-deoxy-D-glucose + H2O (R06513, EC 4.2.1.46). Catalysed by dTDP-glucose 4,6-dehydratase: rffG (E1B03_01325).
Step 3: dTDP-4-oxo-6-deoxy-D-glucose => dTDP-4-amino-4,6-dideoxy-D-galactose. dTDP-4-amino-4,6-dideoxy-D-galactose + 2-Oxoglutarate <=> dTDP-4-oxo-6-deoxy-D-glucose + L-Glutamate (R04438, EC 2.6.1.59). Catalysed by dTDP-4-amino-4,6-dideoxygalactose transaminase: rffA (E1B03_01340).
Step 4: dTDP-4-amino-4,6-dideoxy-D-galactose => dTDP-4-acetamido-4,6-dideoxy-alpha-D-galactose. Acetyl-CoA + dTDP-4-amino-4,6-dideoxy-D-galactose <=> CoA + dTDP-4-acetamido-4,6-dideoxy-alpha-D-galactose (R10142, EC 2.3.1.210). Catalysed by dTDP-4-amino-4,6-dideoxy-D-galactose acyltransferase: rffC (E1B03_01335).

Reaction sequence 6
Step 1: alpha-D-Glucose => alpha-D-Glucose 6-phosphate. ATP + alpha-D-Glucose <=> ADP + alpha-D-Glucose 6-phosphate (R01786, EC 2.7.1.2). Catalysed by glucokinase: E1B03_18920.
Step 2: alpha-D-Glucose 6-phosphate => D-Glucose 1-phosphate. D-Glucose 1-phosphate <=> alpha-D-Glucose 6-phosphate (R00959, EC 5.4.2.2). Catalysed by phosphoglucomutase: E1B03_08580.
Step 3: D-Glucose 1-phosphate => UDP-glucose. UTP + D-Glucose 1-phosphate <=> Diphosphate + UDP-glucose (R00289, EC 2.7.7.9). Catalysed by UTP--glucose-1-phosphate uridylyltransferase: galU (E1B03_14805), galF (E1B03_17015).

Reaction sequence 7
Step 1: D-Fructose 6-phosphate <=> D-Mannose 6-phosphate. D-Mannose 6-phosphate <=> D-Fructose 6-phosphate (R00772, EC 5.3.1.8). Catalysed by mannose-6-phosphate isomerase: manA (E1B03_12745).
Step 2: D-Mannose 6-phosphate <=> D-Mannose 1-phosphate (R01818, EC 5.4.2.8). Catalysed by phosphomannomutase: E1B03_16955, cpsG (E1B03_17045).
Step 3: D-Mannose 1-phosphate => GDP-mannose. GTP + D-Mannose 1-phosphate <=> Diphosphate + GDP-mannose (R00885, EC 2.7.7.13). Catalysed by mannose-1-phosphate guanylyltransferase: E1B03_16960, cpsB (E1B03_17050).

Reaction sequence 8
Step 1: alpha-D-Galactose => alpha-D-Galactose 1-phosphate. ATP + alpha-D-Galactose <=> ADP + alpha-D-Galactose 1-phosphate (R01092, EC 2.7.1.6). Catalysed by galactokinase: galK (E1B03_08950).
Step 2: alpha-D-Galactose 1-phosphate => UDP-alpha-D-galactose. UDP-glucose + alpha-D-Galactose 1-phosphate <=> D-Glucose 1-phosphate + UDP-alpha-D-galactose (R00955, EC 2.7.7.12). Catalysed by UDPglucose--hexose-1-phosphate uridylyltransferase: galT (E1B03_08955).

Reaction sequence 9
Step 1: GDP-mannose => GDP-4-dehydro-6-deoxy-D-mannose. GDP-mannose <=> GDP-4-dehydro-6-deoxy-D-mannose + H2O (R00888, EC 4.2.1.47). Catalysed by GDPmannose 4,6-dehydratase: gmd (E1B03_16975), gmd (E1B03_17070).
Step 2: GDP-4-dehydro-6-deoxy-D-mannose => GDP-L-fucose. GDP-L-fucose + NADP+ <=> GDP-4-dehydro-6-deoxy-D-mannose + NADPH + H+ (R05692, EC 1.1.1.271). Catalysed by GDP-L-fucose synthase: E1B03_16970, E1B03_17065.

Reaction sequence 10
Step 1: UDP-N-acetyl-alpha-D-glucosamine <=> UDP-N-acetyl-D-mannosamine (R00420, EC 5.1.3.14). Catalysed by UDP-N-acetylglucosamine 2-epimerase (non-hydrolysing): E1B03_01315.
Step 2: UDP-N-acetyl-D-mannosamine => UDP-N-acetyl-D-mannosaminouronate. UDP-N-acetyl-D-mannosamine + 2 NAD+ + H2O <=> UDP-N-acetyl-D-mannosaminouronate + 2 NADH + 2 H+ (R03317, EC 1.1.1.336). Catalysed by UDP-N-acetyl-D-mannosaminuronic acid dehydrogenase: wecC (E1B03_01320).

Reaction sequence 11 (genes listed for only part of it)
Step 1: Sedoheptulose 7-phosphate <=> D-glycero-alpha-D-manno-Heptose 7-phosphate (R09769, EC 5.3.1.28). Catalysed by D-sedoheptulose 7-phosphate isomerase: lpcA.
Step 2: D-glycero-alpha-D-manno-Heptose 7-phosphate => D-glycero-alpha-D-manno-Heptose 1,7-bisphosphate. Reaction R09770. No gene is listed for this step.
Step 3: D-glycero-alpha-D-manno-Heptose 1,7-bisphosphate => D-glycero-alpha-D-manno-Heptose 1-phosphate. D-glycero-alpha-D-manno-Heptose 1,7-bisphosphate + H2O <=> D-glycero-alpha-D-manno-Heptose 1-phosphate + Orthophosphate (R09771, EC 3.1.3.83). Catalysed by D-glycero-D-manno-heptose 1,7-bisphosphate phosphatase: gmhB.
Step 4: D-glycero-alpha-D-manno-Heptose 1-phosphate => GDP-D-glycero-alpha-D-manno-heptose. Reaction R09772. No gene is listed for this step.

Further reactions
- 1,6-Anhydro-N-acetyl-beta-muramate => N-Acetylmuramic acid 6-phosphate. ATP + 1,6-Anhydro-N-acetyl-beta-muramate + H2O <=> ADP + N-Acetylmuramic acid 6-phosphate (R12755, EC 2.7.1.170). Catalysed by anhydro-N-acetylmuramic acid kinase: anmK (E1B03_12615).
- N-Acetyl-D-glucosamine => N-Acetyl-D-glucosamine 6-phosphate. ATP + N-Acetyl-D-glucosamine <=> ADP + N-Acetyl-D-glucosamine 6-phosphate (R01201, EC 2.7.1.59). Catalysed by N-acetylglucosamine kinase: nagK (E1B03_10830), E1B03_23160.
- UDP-glucuronate <=> UDP-D-galacturonate (R01385, EC 5.1.3.6). Catalysed by UDP-glucuronate 4-epimerase: E1B03_16930.
- UDP-glucose <=> UDP-alpha-D-galactose (R00291, EC 5.1.3.2). Catalysed by UDP-glucose 4-epimerase: galE (E1B03_08960), galE (E1B03_20300).
- D-Glucose 1-phosphate => ADP-glucose. ATP + D-Glucose 1-phosphate <=> Diphosphate + ADP-glucose (R00948, EC 2.7.7.27). Catalysed by glucose-1-phosphate adenylyltransferase: glgC (E1B03_24605).
- alpha-D-Glucose 6-phosphate <=> D-Fructose 6-phosphate (R13199, EC 5.3.1.9). Catalysed by glucose-6-phosphate isomerase: E1B03_02585.
- D-Fructose => D-Fructose 6-phosphate. ATP + D-Fructose <=> ADP + D-Fructose 6-phosphate (R00760, EC 2.7.1.4). Catalysed by fructokinase: E1B03_01580, E1B03_06120, E1B03_06640.

The pathway described above: Biosynthesis of nucleotide sugars - Citrobacter arsenatis
KEGG pathway cars01250
Class: Pathway map

Modules complete in this genome
- CMP-KDO biosynthesis, ribulose-5P => CMP-KDO (M00063)
- ADP-LDmanHep biosynthesis, sedoheptulose-7P => ADP-LDmanHep (M00064)
- UDP-Glc biosynthesis, Glc => UDP-Glc (M00549)
- Und-P-alpha-L-Ara4N biosynthesis, UDP-Glc => UDP-L-Ara4FN => Und-P-alpha-L-Ara4N (M00761)
- UDP-Gal biosynthesis, Gal => UDP-Gal (M00554)
- UDP-GlcNAc biosynthesis, prokaryotes, Fru-6P => UDP-GlcNAc (M00909)
- UDP-MurNAc biosynthesis, Fru-6P => UDP-MurNAc (M00995)
- GDP-L-Fuc biosynthesis, GDP-Man => GDP-L-Fuc (M01016)
- UDP-GlcA/GalA biosynthesis, UDP-Glc => UDP-GlcA => UDP-GalA (M00999)
- UDP-ManNAcA biosynthesis, UDP-GlcNAc => UDP-ManNAcA (M01014)
- dTDP-D-Fuc4NAc biosynthesis, Glc-1P => dTDP-D-Fuc4NAc (M01025)
- GDP-Man biosynthesis, Fru-6P => GDP-Man (M01000)
